MYb535 (Mvgnu/glyclact): Reactions with no subsystem
Organism: an organism or community that the file does not name
12 reactions and 13 genes.

1. Acyl-CoA dehydrogenase (decanoyl-CoA) (ACOAD4), EC 1.3.99.3
   Decanoyl-CoA (n-C10:0CoA) + NAD+ -> Trans-Dec-2-enoyl-CoA + H+ + NADH  (cytosol)
   Genes: OHGILKNJ_02295

2. Acyl-CoA dehydrogenase (dodecanoyl-CoA) (ACOAD5)
   Dodecanoyl-CoA (n-C12:0CoA) + NAD+ -> Trans-Dodec-2-enoyl-CoA + H+ + NADH  (cytosol)
   Genes: OHGILKNJ_02295

3. AMP deaminase (AMPD2)
   AMP + H2O -> IMP + Ammonia  (cytosol)
   Genes: OHGILKNJ_00599

4. Flavodoxin reductase (NADPH) (FLDR), EC 1.19.1.1
   Flavodoxin (oxidized) - obsolete + H+ + NADPH -> Flavodoxin (reduced) - obsolete + NADP+  (cytosol)
   Genes: OHGILKNJ_01265 or OHGILKNJ_02661 or (OHGILKNJ_01265 and OHGILKNJ_01383) or (OHGILKNJ_01383 and OHGILKNJ_02661)

5. Fumarate reductase NADH (FRDx)
   Fumarate + H+ + NADH -> NAD+ + Succinate  (cytosol)
   Genes: OHGILKNJ_03338

6. Glycine oxidase (GOX)
   Glycine + H2O + O2 -> Glyoxylate + Hydrogen peroxide + H+ + Ammonia  (cytosol)
   Genes: OHGILKNJ_00951

7. Glutaredoxin reductase (GRXR), EC 1.8.4.2
   Glutaredoxin (oxidized) + 2 Reduced glutathione -> Glutaredoxin (reduced) + Oxidized glutathione  (cytosol)
   Genes: OHGILKNJ_00458 or OHGILKNJ_01356 or OHGILKNJ_02856 or OHGILKNJ_03058

8. Carboxylic acid dissociation (H2CO3D2)
   H+ + Bicarbonate <-> Carbonic acid  (cytosol)
   Genes: none (spontaneous)

9. NADH oxidase (NOX), EC 1.6.3.1, 1.6.3.3
   H+ + NADH + O2 -> Hydrogen peroxide + NAD+  (cytosol)
   Genes: OHGILKNJ_04255

10. L-phenylalanine oxidoreductase (decarboxylating) (PHEOR)
   O2 + L-Phenylalanine -> CO2 + H2O + 2 Phenylacetamide  (cytosol)

11. Phosphonate hydrogenase (periplasm) (PPTHpp)
   H2O + Phosphonate -> Hydrogen + Phosphate  (periplasm)
   Genes: OHGILKNJ_04077

12. Biomass reaction (Growth)
   0.000223 10-Formyltetrahydrofolate + 0.513689 L-Alanine + 0.000223 S-Adenosyl-L-methionine + 0.295792 L-Arginine + 0.241055 L-Asparagine + 0.241055 L-Aspartate + 54.1248 ATP + 0.005205 Calcium + 0.005205 Chloride + 0.000576 CoA + 0.0001 Co2+ + 0.133508 CTP + 0.000709 Copper + 0.09158 L-Cysteine + 0.026166 DATP + 0.027017 DCTP + 0.027017 DGTP + 0.026166 DTTP + 0.000223 FAD + 0.006715 Fe2+ + 0.007808 Iron (Fe3+) + 0.26316 L-Glutamine + 0.26316 L-Glutamate + 0.612638 Glycine + 0.215096 GTP + 48.6015 H2O + 0.094738 L-Histidine + 0.290529 L-Isoleucine + 0.195193 Potassium + 0.450531 L-Leucine + 0.343161 L-Lysine + 0.153686 L-Methionine + 0.008675 Magnesium + 0.000223 5,10-Methylenetetrahydrofolate + 0.000691 Manganese + 0.0001 Menaquinol 8 + 0.001831 NAD+ + 0.000447 NADP+ + 0.185265 L-Phenylalanine + 0.221055 L-Proline + 0.000223 Pyridoxal 5'-phosphate + 0.000223 Riboflavin C17H20N4O6 + 0.215792 L-Serine + 0.004338 Sulfate + 0.000223 5,6,7,8-Tetrahydrofolate + 0.000223 Thiamine diphosphate + 0.253687 L-Threonine + 0.056843 L-Tryptophan + 0.137896 L-Tyrosine + 0.1 Undecaprenyl-diphospho-N-acetylmuramoyl-(N-acetylglucosamine)-L-ala-D-glu-meso-2,6-diaminopimeloyl-D-ala-D-ala + 0.144104 UTP + 0.423162 L-Valine + 0.000341 Zinc -> 53.95 ADP + 53.95 H+ + 53.9457 Phosphate + 0.773903 Diphosphate  (cytosol)